Transport, solvent extrusion in an organism or community that the file does not name
Subsystem of SRR9220443.asm1 (Gibbons-Lab/2021_microbiome_course_data), a genome-scale metabolic model of an organism or community that the file does not name. It holds 3 reactions and 2 genes.
The model file names no subsystems; reactions are grouped by the subsystem or pathway that their identifiers have in BiGG, VMH, KEGG or MetaCyc, so a group may be only a fragment of its pathway.

- ATP [cytosol] + Chloramphenicol [cytosol] + H2O [cytosol] → ADP [cytosol] + Chloramphenicol [extracellular space] + H+ [cytosol] + Phosphate [cytosol]. Chloramphenicol extrusion via ABC system, encoded by k141_17_147.
- Formaldehyde [cytosol] + H+ [periplasm] → Formaldehyde [periplasm] + H+ [cytosol]. Formaldehyde extrusion  pp, encoded by k141_16_151.
- ATP [cytosol] + H2O [cytosol] + Phenylethyl alcohol [cytosol] → ADP [cytosol] + H+ [cytosol] + Phenylethyl alcohol [extracellular space] + Phosphate [cytosol]. Phenylethanol extrusiont via ABC system, encoded by k141_17_147.

Genes: k141_17_147, k141_16_151